Generated by homology with MetaCyc database (JunGeng/Microbiota-D3): TCA cycle VII (acetate-producers)
Organism: Blautia hansenii DSM 20583
3 reactions and 3 genes.

reaction | equation | compartment | EC | gene rule | PMID
FUMHYDR-RXN: fumarase;fumarate hydratase;fumarase C;fumarase A;fumarase B | (S)-malate ⇌ fumarate + H2O | system | 4.2.1.2 | CGC63_RS11240 [WP_040351087.1] | -
CITSYN-RXN: citrate synthase | acetyl-CoA + oxaloacetate + H2O → citrate + CoA + H+ | system | 2.3.3.16, 2.3.3.1 | CGC63_RS11650 [WP_003019461.1] | -
ISOCITDEH-RXN: isocitrate dehydrogenase;NADP-dependent isocitrate dehydrogenase;NADP+-dependent isocitrate dehydrogenase | NADP+ + D-threo-isocitrate ⇌ 2-oxoglutarate + CO2 + NADPH | system | 1.1.1.42 | CGC63_RS07530 [WP_004221703.1] | -

Genes: CGC63_RS11240, CGC63_RS11650, CGC63_RS07530